TBhypo3219_SEED_model (celawson87/reverseEcology), a genome-scale metabolic model of an organism or community that the file does not name: subsystems with one or two reactions
The model file names no subsystems; reactions are grouped by the subsystem or pathway that their identifiers have in BiGG, VMH, KEGG or MetaCyc, so a group may be only a fragment of its pathway.

- ATP + D-Lyxulose <-> D-Xylulose5-phosphate + ADP in the cytosol_0. ATP:D-xylulose 5-phosphotransferase (EC 2.7.1.17), encoded by kb|g.261656.CDS.503.
Subsystem: Pentose and glucuronate interconversions

- H+ + Crotonyl-CoA + NADH -> NAD + Butyryl-CoA in the cytosol_0. Butanoyl-CoA:(acceptor) 2,3-oxidoreductase (EC 1.3.99.2), encoded by kb|g.261656.CDS.317.
- 2-Oxo-6-aminocaproate -> delta1-Piperideine-2-carboxylate + H+ + H2O in the cytosol_0. 6-Amino-2-oxohexanoate cyclation, encoded by unknown gene.
Subsystem: Lysine degradation

- H+ + L-Phenylalanine -> Phenethylamine + CO2 in the cytosol_0. L-Phenylalanine carboxy-lyase (EC 4.1.1.53), encoded by kb|g.261656.CDS.436.
- NAD + (3S)-3-Hydroxyadipyl-CoA <-> H+ + NADH + 3-Oxoadipyl-CoA in the cytosol_0. (S)-3-hydroxyacyl-CoA:NAD+ oxidoreductase (EC 1.1.1.35), encoded by unknown gene and kb|g.261656.CDS.27.
Subsystem: Phenylalanine metabolism

- 3-Oxopropanoate + L-Alanine <-> beta-Alanine + Pyruvate in the cytosol_0. L-Alanine:3-oxopropanoate aminotransferase (EC 2.6.1.18), encoded by kb|g.261656.CDS.835 or kb|g.261656.CDS.834.
Subsystem: beta-Alanine metabolism

- UDP-MurNAc + ATP + L-Alanine -> UDP-N-acetylmuramoyl-L-alanine + H+ + Phosphate + ADP in the cytosol_0. UDP-N-acetylmuramate:L-alanine ligase (ADP-forming) (EC 6.3.2.8), encoded by kb|g.261656.CDS.109.
Subsystem: D-Glutamine and D-glutamate metabolism

- L-Alanine <-> D-Alanine in the cytosol_0. L-Alanine racemase (EC 5.1.1.1), encoded by kb|g.261656.CDS.1212.
- ATP + 2 D-Alanine -> H+ + Phosphate + Ala-Ala + ADP in the cytosol_0. D-AlanineD-Alanine ligase (ADP-forming) (EC 6.3.2.4), encoded by kb|g.261656.CDS.946.
Subsystem: D-Alanine metabolism

- ATP + Riboflavin <-> FMN + ADP in the cytosol_0. ATP:riboflavin 5'-phosphotransferase (EC 2.7.1.26), encoded by kb|g.261656.CDS.762 and kb|g.261656.CDS.762.
- ATP + FMN -> FAD + PPi in the cytosol_0. ATP:FMN adenylyltransferase (EC 2.7.7.2), encoded by kb|g.261656.CDS.762 and kb|g.261656.CDS.762.
Subsystem: Riboflavin metabolism

- 7 Isopentenyldiphosphate + trans,trans,cis-Geranylgeranyl diphosphate -> Bactoprenyl diphosphate + 7 PPi in the cytosol_0. di-trans,poly-cis-Decaprenyl-diphosphate:isopentenyl-diphosphate (EC 2.5.1.31), encoded by kb|g.261656.CDS.76.
- NADP + 2-C-methyl-D-erythritol4-phosphate <-> H+ + 1-deoxy-D-xylulose5-phosphate + NADPH in the cytosol_0. 1-Deoxy-D-xylulose-5-phosphate isomeroreductase (EC 1.1.1.267), encoded by kb|g.261656.CDS.135.
Subsystem: Terpenoid backbone biosynthesis

- L-Malate + NADP -> Pyruvate + CO2 + NADPH in the cytosol_0. (S)-Malate:NADP+ oxidoreductase(oxaloacetate-decarboxylating) (EC 4.1.1.3), encoded by kb|g.261656.CDS.680.
Subsystem: Pyruvate metabolism

- Isochorismate + H+ + 2-Oxoglutarate -> 2-Succinyl-5-enolpyruvyl-6-hydroxy-3-cyclohexene-1-carboxylate + CO2 in the cytosol_0. 2-succinyl-5-enolpyruvyl-6-hydroxy-3-cyclohexene-1-carboxylate (EC 2.2.1.9), encoded by kb|g.261656.CDS.1152.
- H+ + Succinylbenzoyl-CoA -> H2O + 1,4-Dihydroxy-2-naphthoyl-CoA in the cytosol_0. rxn05024 (EC 4.1.3.36), encoded by kb|g.261656.CDS.1149.
Subsystem: Ubiquinone and other terpenoid-quinone biosynthesis

- H2O + Cys-Gly <-> L-Cysteine + Glycine in the cytosol_0. membrane alanyl aminopeptidase (EC 3.4.13.3), encoded by kb|g.261656.CDS.482 or kb|g.261656.CDS.536 or kb|g.261656.CDS.1196 or kb|g.261656.CDS.474.
Subsystem: Glutathione metabolism

- Glycerol-3-phosphate + strcoa -> 1-octadecanoyl-sn-glycerol 3-phosphate + CoA in the cytosol_0. stearoyl-glycerol-3-phosphate O-acyltransferase (EC 2.3.1.15), encoded by unknown gene and (kb|g.261656.CDS.1138 or kb|g.261656.CDS.1139).
Subsystem: superpathway of phospholipid biosynthesis I (bacteria)

- Glyceraldehyde3-phosphate + D-fructose-6-phosphate <-> D-Erythrose4-phosphate + D-Xylulose5-phosphate in the cytosol_0. D-Fructose 6-phosphate:D-glyceraldehyde-3-phosphate glycolaldehyde (EC 2.2.1.1), encoded by kb|g.261656.CDS.616.
- Sedoheptulose 1,7-bisphosphate <-> D-Erythrose4-phosphate + Glycerone-phosphate in the cytosol_0. Sedoheptulose 1,7-bisphosphate D-glyceraldehyde-3-phosphate-lyase (EC 4.1.2.13), encoded by kb|g.261656.CDS.744.
Subsystem: Carbon fixation in photosynthetic organisms

- 3-phosphoadenylylsulfate + trdrd -> trdox + Adenosine 3-5-bisphosphate + Sulfite in the cytosol_0. adenosine 3',5'-bisphosphate,sulfite:oxidized-thioredoxin oxidoreductase (EC 1.8.4.8), encoded by kb|g.261656.CDS.785 and kb|g.261656.CDS.785.
Subsystem: Sulfur metabolism

- Sedoheptulose7-phosphate + ATP <-> ADP + Sedoheptulose 1,7-bisphosphate in the cytosol_0. ATP:Sedoheptulose 7-phosphate 1-phosphotransferase (EC 2.7.1.11), encoded by kb|g.261656.CDS.522.
Subsystem: sedoheptulose bisphosphate bypass

- ATP + D-Tagatose 6-phosphate <-> ADP + D-Tagatose 1,6-biphosphate in the cytosol_0. ATP:D-tagatose-6-phosphate 1-phosphotransferase (EC 2.7.1.145), encoded by kb|g.261656.CDS.522.
Subsystem: Galactose metabolism

- ATP + Glycerol <-> Glycerol-3-phosphate + ADP in the cytosol_0. ATP:glycerol 3-phosphotransferase (EC 2.7.1.30), encoded by kb|g.261656.CDS.316.
- H2O + NAD + D-Glyceraldehyde -> 2 H+ + NADH + Glycerate in the cytosol_0. D-Glyceraldehyde:NAD+ oxidoreductase (EC 1.2.1.3), encoded by kb|g.261656.CDS.13 or kb|g.261656.CDS.14.
Subsystem: Glycerolipid metabolism

- H+ + Ubiquinone-8 + NADH -> Ubiquinol-8 + NAD in the cytosol_0. NADH dehydrogenase (ubiquinone-8 ) (EC 1.6.5.3), encoded by kb|g.261656.CDS.94.
- Succinate + Ubiquinone-8 <-> Ubiquinol-8 + Fumarate in the cytosol_0. succinate dehydrogenase (irreversible) (EC 1.3.99.1), encoded by (kb|g.261656.CDS.598 and kb|g.261656.CDS.597) or kb|g.261656.CDS.597.
Subsystem: aerobic respiration I (cytochrome c)

- (S)-3-Hydroxybutyryl-CoA + NADP <-> H+ + Acetoacetyl-CoA + NADPH in the cytosol_0. (S)-3-Hydroxybutanoyl-CoA:NADP+ oxidoreductase (EC 1.1.1.157), encoded by kb|g.261656.CDS.27.
Subsystem: Benzoate degradation

- S-Adenosyl-L-methionine + 8-Amino-7-oxononanoate <-> S-Adenosyl-4-methylthio-2-oxobutanoate + 7-8-Diaminononanoate in the cytosol_0. S-Adenosyl-L-methionine:8-amino-7-oxononanoate aminotransferase (EC 2.6.1.62), encoded by kb|g.261656.CDS.917.
Subsystem: Biotin metabolism

- UDP-N-acetylglucosamine + Undecaprenylphosphate <-> UMP + Undecaprenyl diphospho N-acetyl-glucosamine in the cytosol_0. UDP-N-acetylglucosamine:undecaprenylphosphate N-acetylglucosamine -1-phosphate transferase (EC 2.7.8.33), encoded by kb|g.261656.CDS.57.
Subsystem: enterobacterial common antigen biosynthesis

- Isopentenyldiphosphate + Farnesyldiphosphate -> PPi + trans,trans,cis-Geranylgeranyl diphosphate in the cytosol_0. Farnesyl diphosphate:Isopentenyl diphosphate farnesyl transferase (EC 2.5.1.-), encoded by kb|g.261656.CDS.76.
Subsystem: rubber biosynthesis

- FADH2 + Fumarate -> Succinate + FAD in the cytosol_0. Succinate:(acceptor) oxidoreductase (EC 1.3.99.1), encoded by kb|g.261656.CDS.598 and unknown gene and kb|g.261656.CDS.597.
Subsystem: Carbon fixation pathways in prokaryotes

- H2O + PPi -> 2 H+ + 2 Phosphate in the cytosol_0. Pyrophosphate phosphohydrolase (EC 3.6.1.1), encoded by kb|g.261656.CDS.28.
Subsystem: (aminomethyl)phosphonate degradation

- NAD + CoA + ACTN <-> H+ + NADH + Acetaldehyde + Acetyl-CoA in the cytosol_0. Acetoin dehydrogenase (EC 2.3.1.190), encoded by unknown genes and kb|g.261656.CDS.480 and kb|g.261656.CDS.481.
Subsystem: acetoin degradation

- 2 H+ + Carbamate <-> NH3 + CO2 in the cytosol_0. carbamate hydro-lyase (EC 4.2.1.104), encoded by unknown gene.
Subsystem: Nitrogen metabolism

- L-2-Amino-acetoacetate + H+ -> Aminoacetone + CO2 in the cytosol_0. L-2-amino-3-oxobutanoate decarboxylation (spontaneous), encoded by unknown gene.
Subsystem: aminopropanol phosphate biosynthesis II

- 2-Aminoadipate 6-semialdehyde -> delta1-Piperideine-6-L-carboxylate + H+ + H2O in the cytosol_0. 2-Aminoadipate 6-semialdehyde (EC 1.4.1.18), encoded by unknown gene.
Subsystem: Tropane, piperidine and pyridine alkaloid biosynthesis